Porphyrin and chlorophyll metabolism in Gardnerella vaginalis 6420B
Subsystem of 698954.3 (emmamglass/bacterialvaginosis_interactions), a genome-scale metabolic model of Gardnerella vaginalis 6420B. It holds 7 reactions and 8 genes.
The model file names no subsystems; reactions are grouped by the subsystem or pathway that their identifiers have in BiGG, VMH, KEGG or MetaCyc, so a group may be only a fragment of its pathway.
Gene identifiers with a prefix, such as kal:KALB_1452, appear to be sequence matches in KEGG and can belong to other species.

1. Anaerobic Cobalt Chelatase (rxn37661_c), EC 4.99.1.3
   Co2+ + Sirohydrochlorin ⇌ Cobalt-precorrin 2 + 2 H+  (cytosol)
   Genes: kal:KALB_1452

2. S-Adenosyl-L-Methionine:Cobalt-Precorrin-5B (C1)-Methyltransferase (rxn07587_c), EC 2.1.1.195
   Cobalt-precorrin 5B + S-Adenosyl-L-methionine ⇌ Cobalt-precorrin 6 + S-Adenosyl-homocysteine + H+  (cytosol)
   Genes: fpra:CG447_11805 or pth:PTH_0951

3. (S)-4-Amino-5-oxopentanoate 4,5-aminomutase (rxn38136_c), EC 5.4.3.8
   L-Glutamate1-semialdehyde ⇌ 5-Aminolevulinate  (cytosol)
   Genes: ckp:ckrop_1905

4. adenosylcobyric acid synthase (glutamine-hydrolysing) (rxn03540_c), EC 6.3.5.10
   Adenosyl cobyrinate diamide + 4 H2O + 4 ATP + 4 L-Glutamine ⇌ Adenosylcobyric acid + 4 ADP + 4 Phosphate + 4 L-Glutamate + 4 H+  (cytosol)
   Genes: dho:Dia5BBH33_09520

5. Coproporphyrinogen-Iii:S-Adenosyl-L-Methionine Oxidoreductase(Decarboxylating) (rxn32318_c), EC 1.3.98.3, 1.3.99.22
   CoproporphyrinogenIII + 2 S-Adenosyl-L-methionine ⇌ ProtoporphyrinogenIX + 2 5'-Deoxyadenosine + 2 CO2 + 2 L-Methionine  (cytosol)
   Genes: dfo:Dform_00671

6. Protoporphyrinogen Oxidase (rxn20627_c), EC 1.3.3.4
   3 O2 + ProtoporphyrinogenIX ⇌ 3 H2O2 + Protoporphyrin  (cytosol)

7. Magnesium-protoporphyrin IX chelatase (rxn38539_c), EC 6.6.1.1
   Mg + Protoporphyrin + H2O + ATP ⇌ Mg-protoporphyrin IX + ADP + Phosphate + 3 H+  (cytosol)
   Genes: mka:MK0192 or ssan:NX02_18490

Genes: kal:KALB_1452, fpra:CG447_11805, pth:PTH_0951, ckp:ckrop_1905, mka:MK0192, ssan:NX02_18490, dho:Dia5BBH33_09520, dfo:Dform_00671